Fructose and mannose metabolism in Escherichia coli KTE21
Subsystem of AGORA2 Escherichia coli KTE21, a genome-scale metabolic model of Escherichia coli KTE21, version 2.01. It holds 30 reactions and 51 genes.

- 2-(alpha-D-Mannosyl)-3-phosphoglycerate + H2O <=> H+ + 2(alpha-D-Mannosyl)-D-glycerate + phosphate in the cytosol. alpha-D-mannosyl-3-phosphoglycerate phosphohydrolase, encoded by WP_001522637.1.
- beta-D-Fructose 2-phosphate + H2O <=> D-Fructose + H+ + phosphate in the cytosol. D-Fructose 2-phosphate phosphatase, encoded by WP_001336489.1.
- ATP + D-Fructose => ADP + D-Fructose 6-phosphate + H+ in the cytosol. Hexokinase (D-Fructose:ATP) (EC 2.7.1.1, 2.7.1.4), no gene assigned.
- ADP + D-Fructose 6-phosphate <=> AMP + D-Fructose 1,6-bisphosphate + H+ in the cytosol. ADP:D-fructose-6-phosphate 1-phosphotransferase, encoded by WP_001521733.1 or WP_001521800.1 or WE9_RS11920.
- D-Mannitol 1-phosphate + NAD+ <=> D-Fructose 6-phosphate + H+ + NADH in the cytosol. mannitol-1-phosphate 5-dehydrogenase (EC 1.1.1.17), encoded by (WE9_RS13010 or WP_001521599.1 or WP_071528403.1) or (WP_001521599.1 or WP_071528403.1 or WE9_RS13010).
- D-Mannose 6-phosphate <=> D-Fructose 6-phosphate in the cytosol. Mannose-6-Phosphate Isomerase (EC 5.3.1.8), encoded by WE9_RS23580 or WE9_RS20970 or WP_001520587.1.
- NAD+ + D-Sorbitol 6-phosphate <=> D-Fructose 6-phosphate + H+ + NADH in the cytosol. sorbitol-6-phosphate dehydrogenase (EC 1.1.1.140), encoded by (WP_001195415.1 or WE9_RS08490 or WE9_RS18095) or (WE9_RS18095 or WE9_RS08490 or WP_001195415.1).
- ATP + D-Fructose => ADP + D-Fructose 1-phosphate + H+ in the cytosol. Ketohexokinase (EC 2.7.1.3), encoded by WE9_RS08750.
- D-Fructose 1-phosphate <=> Dihydroxyacetone phosphate + D-Glyceraldehyde in the cytosol. D-Fructose 1-Phosphate D-Glyceraldehyde-3-Phosphate-Lyase (EC 4.1.2.13), encoded by WE9_RS16870.
- L-Fuculose 1-phosphate <=> Dihydroxyacetone phosphate + (S)-lactaldehyde in the cytosol. L-fuculose 1-phosphate aldolase (EC 4.1.2.17), encoded by WE9_RS17570 or WE9_RS15355.
- L-Rhamnulose 1-phosphate <=> Dihydroxyacetone phosphate + (S)-lactaldehyde in the cytosol. Rhamnulose-1-phosphate aldolase (EC 4.1.2.19), encoded by WE9_RS11175 or WP_001179732.1.
- ATP + D-Glyceraldehyde => ADP + Glyceraldehyde 3-phosphate + H+ in the cytosol. Triokinase (EC 2.7.1.28), encoded by WE9_RS09090.
- D-glucose <=> D-Fructose in the cytosol. xylose isomerase (EC 5.3.1.5), encoded by (WP_001149573.1 or WE9_RS13180) or (WE9_RS08465 or WP_000789997.1).
- ATP + Erythritol <=> ADP + D-Erythritol 4-phosphate in the cytosol. ATP:erythritol 4-phosphotransferase, encoded by WP_000136788.1 or WE9_RS11060.
- beta-D-fructofuranose 2,6-bisphosphate(4-) + H2O => D-Fructose 6-phosphate + phosphate in the cytosol. Fructose-2, 6-Bisphosphate 2-Phosphatase (EC 3.1.3.46), encoded by WE9_RS10950 or WE9_RS09275.
- L-fucose <=> L-fuculose in the cytosol. L-fucose isomerase (EC 5.3.1.25), encoded by WE9_RS17540 or WP_001521179.1.
- ATP + L-fuculose => ADP + L-Fuculose 1-phosphate + H+ in the cytosol. L-fuculokinase (EC 2.7.1.51), encoded by WE9_RS17535 or WP_001521180.1.
- ATP + L-fucose => ADP + L-Fucose 1-phosphate + H+ in the cytosol. Fucokinase (EC 2.7.1.52), encoded by WE9_RS20400 or WP_000091263.1.
- ATP + D-Mannose => ADP + H+ + D-Mannose 6-phosphate in the cytosol. Hexokinase (D-Mannose:ATP) (EC 2.7.1.1, 2.7.1.7), no gene assigned.
- D-Mannose 1-phosphate <=> D-Mannose 6-phosphate in the cytosol. Phosphomannomutase (EC 5.4.2.8), encoded by WE9_RS20975.
- GTP + H+ + D-Mannose 1-phosphate => GDP-alpha-D-mannose(2-) + Diphosphate in the cytosol. mannose-1-phosphate guanylyltransferase (EC 2.7.7.13), encoded by WP_001520809.1 or WP_001520809.1.
- GDP-alpha-D-mannose(2-) => GDP-4-dehydro-6-deoxy-alpha-D-mannose(2-) + H2O in the cytosol. GDP-D-Mannose Dehydratase (EC 4.2.1.47), encoded by WE9_RS20950 or WP_000048190.1.
- GDP-4-dehydro-6-deoxy-alpha-D-mannose(2-) + H+ + NADPH => GDP-L-fucose(2-) + NADP+ in the cytosol. GDP-L-Fucose Synthase (EC 1.1.1.271), encoded by WE9_RS20955.
- GDP + H+ + D-Mannose 1-phosphate => GDP-alpha-D-mannose(2-) + phosphate in the cytosol. Mannose-1-Phosphate Guanylyltransferase (GDP) (EC 2.7.7.22), encoded by WE9_RS20970 or WE9_RS20970.
- H2O + mannotriose (beta-1,4) <=> D-Galactose + Melibiose in the cytosol. Alpha-galactosidase (EC 3.2.1.22), encoded by WE9_RS07750.
- H2O + D-Mannitol 1-phosphate => D-Mannitol + phosphate in the cytosol. mannitol 1 phosphatase, encoded by WE9_RS04165.
- L-Rhamnose <=> L-Rhamnulose in the cytosol. L-rhamnose isomerase (EC 5.3.1.14), encoded by (WP_001521815.1 or WE9_RS11170) or (WP_001521815.1 or WE9_RS11170).
- ATP + L-Rhamnulose => ADP + H+ + L-Rhamnulose 1-phosphate in the cytosol. rhamnulokinase (EC 2.7.1.5), encoded by WP_001521818.1 or WE9_RS11165.
- H2O + NAD+ + Salicylaldehyde <=> 2 H+ + NADH + Salicylic acid, o-Hydroxybenzoic acid in the cytosol. salicylaldehyde:NAD+ oxidoreductase, encoded by WP_001289165.1 or WP_000799956.1 or WE9_RS13910.
- NADPH + L-Sorbose 1-phosphate <=> NADP+ + D-Sorbitol 6-phosphate in the cytosol. L-sorbose 1-phosphate reductase (EC 1.1.1.-), encoded by WP_000858557.1 or WE9_RS08515.

Genes: WP_001521733.1, WP_001521800.1, WE9_RS11920, WP_001522637.1, WP_001336489.1, WP_000136788.1, WE9_RS11060, WE9_RS16870, WE9_RS10950, WE9_RS09275, WE9_RS17540, WP_001521179.1, WE9_RS17535, WP_001521180.1, WE9_RS17570, WE9_RS15355, WE9_RS20400, WP_000091263.1, WE9_RS20955, WE9_RS20950, WP_000048190.1, WE9_RS08750, WE9_RS13010, WP_001521599.1, WP_071528403.1, WP_001520809.1, WE9_RS20970, WE9_RS23580, WP_001520587.1, WE9_RS07750, WE9_RS04165, WE9_RS20975, WP_001521815.1, WE9_RS11170, WP_001521818.1, WE9_RS11165, WE9_RS11175, WP_001179732.1, WP_001195415.1, WE9_RS08490, WE9_RS18095, WP_001289165.1, WP_000799956.1, WE9_RS13910, WP_000858557.1, WE9_RS08515, WE9_RS09090, WP_001149573.1, WE9_RS13180, WE9_RS08465, WP_000789997.1